Citrate cycle (TCA cycle) in an organism or community that the file does not name
Subsystem of p_simiae_model_glucose_min (gestrellaa/p_simiae_modeling), a genome-scale metabolic model of an organism or community that the file does not name. It holds 11 reactions and 16 genes.
The model file names no subsystems; reactions are grouped by the subsystem or pathway that their identifiers have in BiGG, VMH, KEGG or MetaCyc, so a group may be only a fragment of its pathway.

- ATP + Pyruvate + H2CO3 <-> ADP + Phosphate + Oxaloacetate + H+ in the cytosol. Pyruvate:carbon-dioxide ligase (ADP-forming) (EC 6.4.1.1), encoded by (gene-AC1VVY_RS00545 and gene-AC1VVY_RS00540) or gene-AC1VVY_RS07825.
- H2O + Acetyl-CoA + Oxaloacetate -> CoA + H+ + Citrate in the cytosol. acetyl-CoA:oxaloacetate C-acetyltransferase (thioester-hydrolysing) (EC 2.3.3.1, 2.3.3.3, 4.1.3.7, 2.3.3.16), encoded by gene-AC1VVY_RS09755.
- Citrate <-> H2O + cis-Aconitate in the cytosol. citrate hydro-lyase (cis-aconitate-forming) (EC 4.2.1.4, 4.2.1.3), encoded by gene-AC1VVY_RS15955 or gene-AC1VVY_RS08405.
- Isocitrate <-> H2O + cis-Aconitate in the cytosol. isocitrate hydro-lyase (cis-aconitate-forming) (EC 4.2.1.3), encoded by gene-AC1VVY_RS15955 or gene-AC1VVY_RS08405.
- ATP + CoA + Succinate <-> ADP + Phosphate + Succinyl-CoA in the cytosol. Succinate:CoA ligase (ADP-forming) (EC 6.2.1.5), encoded by gene-AC1VVY_RS09795 and gene-AC1VVY_RS09800.
- Succinyl-CoA + Dihydrolipoamide <-> CoA + S-Succinyldihydrolipoamide in the cytosol. succinyl-CoA:enzyme N6-(dihydrolipoyl)lysine S-succinyltransferase (EC 2.3.1.61), encoded by gene-AC1VVY_RS09785.
- Lipoamide + 3-Carboxy-1-hydroxypropyl-ThPP <-> TPP + S-Succinyldihydrolipoamide in the cytosol. 3-Carboxy-1-hydroxypropyl-ThPP:lipoamde (EC 1.2.4.2), encoded by gene-AC1VVY_RS09780.
- 2-Oxoglutarate + TPP + H+ -> CO2 + 3-Carboxy-1-hydroxypropyl-ThPP in the cytosol. 2-Oxoglutarate:Thiamin diphosphate 2-oxidoreductase(decarboxylating (EC 1.2.4.2), encoded by gene-AC1VVY_RS09780.
- L-Malate <-> H2O + Fumarate in the cytosol. (S)-malate hydro-lyase (fumarate-forming) (EC 4.2.1.2), encoded by gene-AC1VVY_RS23565 or (gene-AC1VVY_RS20140 and gene-AC1VVY_RS12575 and gene-AC1VVY_RS05210).
- NADP + Isocitrate <-> NADPH + H+ + Oxalosuccinate in the cytosol. Isocitrate:NADP+ oxidoreductase (decarboxylating) (EC 1.1.1.42), encoded by gene-AC1VVY_RS17495 and gene-AC1VVY_RS17500.
- H+ + Oxalosuccinate -> CO2 + 2-Oxoglutarate in the cytosol. oxalosuccinate carboxy-lyase (2-oxoglutarate-forming) (EC 4.1.1.-, 1.1.1.42), encoded by gene-AC1VVY_RS17495 and gene-AC1VVY_RS17500.

Genes: gene-AC1VVY_RS17495, gene-AC1VVY_RS17500, gene-AC1VVY_RS09780, gene-AC1VVY_RS00545, gene-AC1VVY_RS00540, gene-AC1VVY_RS07825, gene-AC1VVY_RS09785, gene-AC1VVY_RS09795, gene-AC1VVY_RS09800, gene-AC1VVY_RS23565, gene-AC1VVY_RS20140, gene-AC1VVY_RS12575, gene-AC1VVY_RS05210, gene-AC1VVY_RS15955, gene-AC1VVY_RS08405, gene-AC1VVY_RS09755